Chloroalkane and chloroalkene degradation - Pseudomonas aeruginosa PAO1-VE13
KEGG pathway paev00625
Organism: Pseudomonas aeruginosa PAO1-VE13 (Prokaryotes > Bacteria > other Gammaproteobacteria > Pseudomonas)
The steps and any description are KEGG's general ones. This genome's genes are matched to them by orthology.
Class: Metabolism > Xenobiotics biodegradation and metabolism

Reactions:
Formaldehyde => Formate. Formaldehyde + NAD+ + H2O <=> Formate + NADH + H+ (R00604, EC 1.2.1.46). Catalysed by glutathione-independent formaldehyde dehydrogenase: fdhA (N297_5607).
2-Chloroethanol => Chloroacetaldehyde. 2-Chloroethanol + 2 Ferricytochrome c <=> Chloroacetaldehyde + 2 Ferrocytochrome c + 2 H+ (R05285, EC 1.1.2.8). Catalysed by alcohol dehydrogenase (cytochrome c): exaA (N297_2045).
Chloroacetaldehyde => Chloroacetic acid. Chloroacetaldehyde + NAD+ + H2O <=> Chloroacetic acid + NADH + H+ (R05286, EC 1.2.1.3). Catalysed by aldehyde dehydrogenase (NAD+): N297_5069.
Chloroacetic acid => Glycolate. Chloroacetic acid + H2O <=> Glycolate + Hydrochloric acid (R05287, EC 3.8.1.2, 3.8.1.3). Catalysed by 2-haloacid dehalogenase: dehII (N297_837); haloacetate dehalogenase: N297_2151.
trans-3-Chloro-2-propene-1-ol => trans-3-Chloroallyl aldehyde. trans-3-Chloro-2-propene-1-ol + NAD+ <=> trans-3-Chloroallyl aldehyde + NADH + H+ (R05233, EC 1.1.1.1). Catalysed by S-(hydroxymethyl)glutathione dehydrogenase / alcohol dehydrogenase: N297_3753; alcohol dehydrogenase, propanol-preferring: N297_5613.
trans-3-Chloroallyl aldehyde => trans-3-Chloroacrylic acid. trans-3-Chloroallyl aldehyde + H2O <=> trans-3-Chloroacrylic acid + 2 H+ (R05237, EC 1.2.1.3). Catalysed by aldehyde dehydrogenase (NAD+): N297_5069.
cis-3-Chloro-2-propene-1-ol => cis-3-Chloroallyl aldehyde. cis-3-Chloro-2-propene-1-ol + NAD+ <=> cis-3-Chloroallyl aldehyde + NADH + H+ (R05234, EC 1.1.1.1). Catalysed by S-(hydroxymethyl)glutathione dehydrogenase / alcohol dehydrogenase: N297_3753; alcohol dehydrogenase, propanol-preferring: N297_5613.
cis-3-Chloroallyl aldehyde => cis-3-Chloroacrylic acid. cis-3-Chloroallyl aldehyde + H2O <=> cis-3-Chloroacrylic acid + 2 H+ (R05238, EC 1.2.1.3). Catalysed by aldehyde dehydrogenase (NAD+): N297_5069.
